2702.438 (emmamglass/bacterialvaginosis_interactions): Transport
Organism: Gardnerella vaginalis
65 reactions.
The model file names no subsystems; reactions are grouped by the subsystem or pathway that their identifiers have in BiGG, VMH, KEGG or MetaCyc, so a group may be only a fragment of its pathway.

1. Trans-Rxnbwi-115525.Ce.Maizeexp.Mg+2_Mg+2
   H+ [extracellular] + Mg [extracellular] ⇌ H+ [cytosol] + Mg [cytosol]

2. 3-methyl-2-oxobutanoate transport, diffusion, mitochondrial
   3-Methyl-2-oxobutanoate [extracellular] ⇌ 3-Methyl-2-oxobutanoate [cytosol]

3. catechol transport via diffusion (extracellular to periplasm)
   Catechol [extracellular] ⇌ Catechol [cytosol]

4. Tetrathionate Reductase
   Tetrathionate [extracellular] + methymenaquinol 7 [extracellular] ⇌ methylmenaquinone 7 [cytosol] + 2 H2S2O3 [cytosol]

5. Trithionate Reductase
   Trithionate [extracellular] + Ubiquinol-8 [extracellular] ⇌ Sulfite [cytosol] + H2S2O3 [cytosol] + Ubiquinone-8 [cytosol]

6. sulfate transport exchange via proton symport
   Sulfite [extracellular] + H+ [extracellular] ⇌ H+ [cytosol] + Sulfite [cytosol]

7. Co(III) Reductase: S. oneidensis
   2 Co3+ [extracellular] + methymenaquinol 7 [extracellular] ⇌ 2 H+ [cytosol] + 2 Co2+ [cytosol] + methylmenaquinone 7 [cytosol]

8. citrate transport in via Co complex
   H+ [extracellular] + Citrate [extracellular] + Co2+ [extracellular] ⇌ H+ [cytosol] + Citrate [cytosol] + Co2+ [cytosol]

9. Dicarboxylate/tricarboxylate carrier (oaa:cit)
   Oxaloacetate [extracellular] + Citrate [extracellular] ⇌ Oxaloacetate [cytosol] + Citrate [cytosol]

10. JM_Cre_572
   Oxaloacetate [extracellular] + L-Malate [extracellular] ⇌ Oxaloacetate [cytosol] + L-Malate [cytosol]

11. Fe (III) Reductase (methylmenaquinone 7: 2H per 2 e-)
   2 fe3 [extracellular] + methymenaquinol 7 [extracellular] ⇌ 2 H+ [cytosol] + 2 Fe2+ [cytosol] + methylmenaquinone 7 [cytosol]

12. Sulfite Reductase (methylmenaquinone)
   Sulfite [extracellular] + 3 methymenaquinol 7 [extracellular] ⇌ 3 H2O [cytosol] + H2S [cytosol] + 3 methylmenaquinone 7 [cytosol]

13. dAMP transport via diffusion (extracellular to periplasm)
   dAMP [extracellular] ⇌ dAMP [cytosol]

14. Chloride/Proton Antiport
   2 Cl- [extracellular] + H+ [extracellular] ⇌ H+ [cytosol] + 2 Cl- [cytosol]

15. farnesyl diphosphate transport (mitochondrial)
   Farnesyldiphosphate [extracellular] ⇌ Farnesyldiphosphate [cytosol]

16. TRANS-RXN0-478.cp
   Selenate [extracellular] + H2O [extracellular] + ATP [cytosol] ⇌ ADP [cytosol] + Phosphate [cytosol] + H+ [cytosol] + Selenate [cytosol]

17. Transport of dethiobiotin, mitochondrial
   Dethiobiotin [extracellular] ⇌ Dethiobiotin [cytosol]

18. Quinolinate reversible mitochondrial transport
   Quinolinate [extracellular] ⇌ Quinolinate [cytosol]

19. squalene endoplamic reticular transport
   Supraene [extracellular] ⇌ Supraene [cytosol]

20. 5-Methyltetrahydrofolate mitochondrial transport via diffusion
   5-Methyltetrahydrofolate [extracellular] ⇌ 5-Methyltetrahydrofolate [cytosol]

21. Trans-Rxnavi-26433.Ce.Brachyexp.Cpd0-1133_Cpd0-1133
   Celloheptaose [extracellular] ⇌ Celloheptaose [cytosol]

22. Dipeptide transport (ala-gln)
   L-ala-L-gln [extracellular] ⇌ L-ala-L-gln [cytosol]

23. fatty acid peroxisomal transport via ABC system
   Tetradecenoyl-CoA [extracellular] + H2O [extracellular] + ATP [cytosol] ⇌ Tetradecenoyl-CoA [cytosol] + ADP [cytosol] + Phosphate [cytosol] + H+ [cytosol]

24. Mitochondrial thiamine pyrophosphate carrier 1
   TPP [extracellular] ⇌ TPP [cytosol]

25. Trans-Rxnbwi-115486.Ce.Maizeexp.D-Ala-D-Ala_D-Ala-D-Ala
   Ala-Ala [extracellular] ⇌ Ala-Ala [cytosol]

26. sphinganine 1-phosphate endoplasmic reticular transport
   Sphinganine 1-phosphate [extracellular] ⇌ Sphinganine 1-phosphate [cytosol]

27. fatty acid peroxisomal transport
   tetracosanoate [extracellular] ⇌ tetracosanoate [cytosol]

28. 3-Methyl-2-oxopentanoate transport, diffusion, mitochondrial
   3MOP [extracellular] ⇌ 3MOP [cytosol]

29. oxygen transport via diffusion (extracellular to periplasm)
   O2 [extracellular] ⇌ O2 [cytosol]

30. Acyl-[acyl-carrier-protein] transporter, mitochondrial
   Acetyl-ACP [extracellular] ⇌ Acetyl-ACP [cytosol]

31. L-Prolinylglycine transport via diffusion (extracellular to periplasm)
   L-Prolinylglycine [extracellular] ⇌ L-Prolinylglycine [cytosol]

32. Acyl-[acyl-carrier-protein] transporter
   hexadecanoyl-acp [extracellular] ⇌ hexadecanoyl-acp [cytosol]

33. manganese transport in via proton symport, EC 2.A.55.-.-
   Mn2+ [extracellular] + H+ [extracellular] ⇌ Mn2+ [cytosol] + H+ [cytosol]

34. Dipeptide transport (met-ala)
   L-met-L-ala [extracellular] ⇌ L-met-L-ala [cytosol]

35. Intracellular_FADH2_transport
   FADH2 [extracellular] ⇌ FADH2 [cytosol]

36. -
   Malonyl-CoA [extracellular] ⇌ Malonyl-CoA [cytosol]

37. Dipeptide transport (ala-his)
   L-ala-L-his [extracellular] ⇌ L-ala-L-his [cytosol]

38. Trans-Rxnbwi-115630.Ce.Maizeexp.Udp-N-Acetyl-D-Glucosamine_Udp-N-Acetyl-D-Glucosamine
   UDP-N-acetylglucosamine [extracellular] ⇌ UDP-N-acetylglucosamine [cytosol]

39. LalaDgluMdapDala (pentapeptide) transport via diffusion (extracellular to periplasm)
   L-alanine-D-glutamate-meso-2,6-diaminoheptanedioate-D-alanine [extracellular] ⇌ L-alanine-D-glutamate-meso-2,6-diaminoheptanedioate-D-alanine [cytosol]

40. Dipeptide transport (ala-leu)
   L-ala-L-leu [extracellular] ⇌ L-ala-L-leu [cytosol]

41. calcium transport in/out via proton antiporter, EC 2.A.19.-.-
   Ca2+ [extracellular] + H+ [extracellular] ⇌ Ca2+ [cytosol] + H+ [cytosol]

42. fructoselysine transporter via diffusion (extracellular)
   fructoselysine [extracellular] ⇌ fructoselysine [cytosol]

43. TRANS-RXN0-480.cp
   Selenocysteine [extracellular] ⇌ Selenocysteine [cytosol]

44. TRANS-RXN0-479.cp
   Selenite [extracellular] + H2O [extracellular] + ATP [cytosol] ⇌ ADP [cytosol] + Phosphate [cytosol] + H+ [cytosol] + Selenite [cytosol]

45. electrogenic potassium:proton antiport
   2 H+ [extracellular] + K+ [extracellular] ⇌ 2 H+ [cytosol] + K+ [cytosol]

46. all-trans-Octaprenyl diphosphate
   Farnesylfarnesylgeraniol [extracellular] ⇌ Farnesylfarnesylgeraniol [cytosol]

47. D-glucose transport via PEP:Pyr PTS (periplasm)
   D-Glucose [extracellular] + Phosphoenolpyruvate [cytosol] → Pyruvate [cytosol] + D-glucose-6-phosphate [cytosol]

48. Cotransport of L-alanine and H+
   2 L-Alanine [extracellular] + 2 H+ [extracellular] ⇌ 2 L-Alanine [cytosol] + 2 H+ [cytosol]

49. Trans-Rxnbwi-115362.Ce.Maizeexp.Asn_Asn
   L-Asparagine [extracellular] ⇌ L-Asparagine [cytosol]

50. Cotransport of L-histidine and H+
   2 H+ [extracellular] + 2 L-Histidine [extracellular] ⇌ 2 H+ [cytosol] + 2 L-Histidine [cytosol]

51. aspartate-glutamate peroxisomal shuttle
   L-Glutamate [extracellular] + L-Aspartate [extracellular] ⇌ L-Glutamate [cytosol] + L-Aspartate [cytosol]

52. Trans-Rxnbwi-115637.Ce.Maizeexp.Pro_Pro
   H+ [extracellular] + L-Proline [extracellular] ⇌ H+ [cytosol] + L-Proline [cytosol]

53. Cotransport of L-serine and H+
   2 L-Serine [extracellular] + 2 H+ [extracellular] ⇌ 2 L-Serine [cytosol] + 2 H+ [cytosol]

54. Trans-Rxnbwi-115637.Ce.Maizeexp.Ile_Ile
   H+ [extracellular] + L-Isoleucine [extracellular] ⇌ H+ [cytosol] + L-Isoleucine [cytosol]

55. Trans-Rxnbwi-115637.Ce.Maizeexp.Trp_Trp, EC 2.A.3.1.-
   L-Tryptophan [extracellular] + H+ [extracellular] ⇌ L-Tryptophan [cytosol] + H+ [cytosol]

56. Cotransport of L-glycine and H+
   2 Glycine [extracellular] + 2 H+ [extracellular] ⇌ 2 Glycine [cytosol] + 2 H+ [cytosol]

57. Cotransport of L-phenylalanine and H+
   2 L-Phenylalanine [extracellular] + 2 H+ [extracellular] ⇌ 2 L-Phenylalanine [cytosol] + 2 H+ [cytosol]

58. sodium independent glutamine/arginine exchange
   L-Arginine [extracellular] + L-Glutamine [extracellular] ⇌ L-Arginine [cytosol] + L-Glutamine [cytosol]

59. Cotransport of L-methionine and H+
   2 L-Methionine [extracellular] + 2 H+ [extracellular] ⇌ 2 L-Methionine [cytosol] + 2 H+ [cytosol]

60. Cotransport of L-cysteine and H+
   2 H+ [extracellular] + 2 L-Cysteine [extracellular] ⇌ 2 H+ [cytosol] + 2 L-Cysteine [cytosol]

61. L-lysine transport via diffusion (extracellular to periplasm)
   L-Lysine [extracellular] ⇌ L-Lysine [cytosol]

62. Trans-Rxnbwi-115637.Ce.Maizeexp.Thr_Thr
   H+ [extracellular] + L-Threonine [extracellular] ⇌ H+ [cytosol] + L-Threonine [cytosol]

63. Trans-Rxnbwi-115637.Ce.Maizeexp.Tyr_Tyr, EC 2.A.3.1.-
   L-Tyrosine [extracellular] + H+ [extracellular] ⇌ H+ [cytosol] + L-Tyrosine [cytosol]

64. Trans-Rxnbwi-115637.Ce.Maizeexp.Val_Val
   H+ [extracellular] + L-Valine [extracellular] ⇌ H+ [cytosol] + L-Valine [cytosol]

65. Cotransport of L-leucine and H+
   2 H+ [extracellular] + 2 L-Leucine [extracellular] ⇌ 2 H+ [cytosol] + 2 L-Leucine [cytosol]